One subsystem of ecModel_batch (SysBioChalmers/EnzymeConstrained_humanModels), a genome-scale metabolic model of Homo sapiens: 314 reactions and 82 genes (part 2 of 2).

161. (No1)
   2.8607e-07 prot_Q96PE3 [extracellular] + pmet_HMR_6570 [cytosol] → 1D-myo-inositol-3-phosphate [cytosol] + Pi [cytosol]
   Genes: INPP4A

162. (No2)
   2.8607e-07 prot_O15327 [extracellular] + pmet_HMR_6570 [cytosol] → 1D-myo-inositol-3-phosphate [cytosol] + Pi [cytosol]
   Genes: INPP4B

163. (No2)
   9.6848e-07 prot_Q9BT40 [extracellular] + pmet_HMR_6565 [cytosol] → 1D-myo-inositol-1,3,4-trisphosphate [cytosol] + Pi [cytosol]
   Genes: INPP5K

164. (No3)
   9.6848e-07 prot_Q15735 [extracellular] + pmet_HMR_6565 [cytosol] → 1D-myo-inositol-1,3,4-trisphosphate [cytosol] + Pi [cytosol]
   Genes: INPP5J

165. (No2)
   pmet_HMR_6563 [cytosol] + 0.00025253 prot_P27987 [extracellular] → 1D-myo-inositol-1,3,4,5-tetrakisphosphate [cytosol] + ADP [cytosol] + H+ [cytosol]
   Genes: ITPKB

166. (No2)
   3.2051e-07 prot_Q9BRC7 [extracellular] + pmet_HMR_6559 [cytosol] → 1,2-diacylglycerol-LD-PI pool [cytosol] + D-myo-inositol-1,4,5-trisphosphate [cytosol] + H+ [cytosol]
   Genes: PLCD4

167. (No3)
   3.2051e-07 prot_P19174 [extracellular] + pmet_HMR_6559 [cytosol] → 1,2-diacylglycerol-LD-PI pool [cytosol] + D-myo-inositol-1,4,5-trisphosphate [cytosol] + H+ [cytosol]
   Genes: PLCG1

168. (No4)
   3.2051e-07 prot_Q00722 [extracellular] + pmet_HMR_6559 [cytosol] → 1,2-diacylglycerol-LD-PI pool [cytosol] + D-myo-inositol-1,4,5-trisphosphate [cytosol] + H+ [cytosol]
   Genes: PLCB2

169. (No5)
   3.2051e-07 prot_Q9P212 [extracellular] + pmet_HMR_6559 [cytosol] → 1,2-diacylglycerol-LD-PI pool [cytosol] + D-myo-inositol-1,4,5-trisphosphate [cytosol] + H+ [cytosol]
   Genes: PLCE1

170. (No6)
   3.2051e-07 prot_Q01970 [extracellular] + pmet_HMR_6559 [cytosol] → 1,2-diacylglycerol-LD-PI pool [cytosol] + D-myo-inositol-1,4,5-trisphosphate [cytosol] + H+ [cytosol]
   Genes: PLCB3

171. (No7)
   3.2051e-07 prot_Q9UPR0 [extracellular] + pmet_HMR_6559 [cytosol] → 1,2-diacylglycerol-LD-PI pool [cytosol] + D-myo-inositol-1,4,5-trisphosphate [cytosol] + H+ [cytosol]
   Genes: PLCL2

172. (No8)
   3.2051e-07 prot_Q8N3E9 [extracellular] + pmet_HMR_6559 [cytosol] → 1,2-diacylglycerol-LD-PI pool [cytosol] + D-myo-inositol-1,4,5-trisphosphate [cytosol] + H+ [cytosol]
   Genes: PLCD3

173. (No9)
   3.2051e-07 prot_P51178 [extracellular] + pmet_HMR_6559 [cytosol] → 1,2-diacylglycerol-LD-PI pool [cytosol] + D-myo-inositol-1,4,5-trisphosphate [cytosol] + H+ [cytosol]
   Genes: PLCD1

174. (No10)
   3.2051e-07 prot_Q0VAA5 [extracellular] + pmet_HMR_6559 [cytosol] → 1,2-diacylglycerol-LD-PI pool [cytosol] + D-myo-inositol-1,4,5-trisphosphate [cytosol] + H+ [cytosol]
   Genes: PLCXD2

175. (No2)
   0.00060106 prot_Q5T9C9 [extracellular] + pmet_HMR_6595 [cytosol] → ADP [cytosol] + H+ [cytosol] + phosphatidylinositol-3,4,5-trisphosphate [cytosol]
   Genes: PIP5KL1

176. (No3)
   0.00060106 prot_O60331 [extracellular] + pmet_HMR_6595 [cytosol] → ADP [cytosol] + H+ [cytosol] + phosphatidylinositol-3,4,5-trisphosphate [cytosol]
   Genes: PIP5K1C

177. (No2)
   pmet_HMR_6553 [cytosol] + 2.8607e-07 prot_Q86T03 [extracellular] → 1-phosphatidyl-1D-myo-inositol-5-phosphate [cytosol] + Pi [cytosol]
   Genes: PIP4P1

178. (No2)
   pmet_HMR_6551 [cytosol] + 0.00060106 prot_Q5T9C9 [extracellular] → ADP [cytosol] + H+ [cytosol] + phosphatidylinositol-4,5-bisphosphate [cytosol]
   Genes: PIP5KL1

179. (No3)
   pmet_HMR_6551 [cytosol] + 0.00060106 prot_O60331 [extracellular] → ADP [cytosol] + H+ [cytosol] + phosphatidylinositol-4,5-bisphosphate [cytosol]
   Genes: PIP5K1C

180. (arm)
   1-phosphatidyl-1D-myo-inositol-4-phosphate + H2O → pmet_HMR_8822  (cytosol)
   Genes: PLCB4 or PLCD4 or PLCG1 or PLCB2 or PLCE1 or PLCB3 or PLCL2 or PLCD3 or PLCD1 or PLCXD2

181. (No1)
   3.2051e-07 prot_Q15147 [extracellular] + pmet_HMR_8822 [cytosol] → 1,2-diacylglycerol-LD-PI pool [cytosol] + 1D-myo-inositol-1,4-bisphosphate [cytosol] + H+ [cytosol]
   Genes: PLCB4

182. (No2)
   3.2051e-07 prot_Q9BRC7 [extracellular] + pmet_HMR_8822 [cytosol] → 1,2-diacylglycerol-LD-PI pool [cytosol] + 1D-myo-inositol-1,4-bisphosphate [cytosol] + H+ [cytosol]
   Genes: PLCD4

183. (No3)
   3.2051e-07 prot_P19174 [extracellular] + pmet_HMR_8822 [cytosol] → 1,2-diacylglycerol-LD-PI pool [cytosol] + 1D-myo-inositol-1,4-bisphosphate [cytosol] + H+ [cytosol]
   Genes: PLCG1

184. (No4)
   3.2051e-07 prot_Q00722 [extracellular] + pmet_HMR_8822 [cytosol] → 1,2-diacylglycerol-LD-PI pool [cytosol] + 1D-myo-inositol-1,4-bisphosphate [cytosol] + H+ [cytosol]
   Genes: PLCB2

185. (No5)
   3.2051e-07 prot_Q9P212 [extracellular] + pmet_HMR_8822 [cytosol] → 1,2-diacylglycerol-LD-PI pool [cytosol] + 1D-myo-inositol-1,4-bisphosphate [cytosol] + H+ [cytosol]
   Genes: PLCE1

186. (No6)
   3.2051e-07 prot_Q01970 [extracellular] + pmet_HMR_8822 [cytosol] → 1,2-diacylglycerol-LD-PI pool [cytosol] + 1D-myo-inositol-1,4-bisphosphate [cytosol] + H+ [cytosol]
   Genes: PLCB3

187. (No7)
   3.2051e-07 prot_Q9UPR0 [extracellular] + pmet_HMR_8822 [cytosol] → 1,2-diacylglycerol-LD-PI pool [cytosol] + 1D-myo-inositol-1,4-bisphosphate [cytosol] + H+ [cytosol]
   Genes: PLCL2

188. (No8)
   3.2051e-07 prot_Q8N3E9 [extracellular] + pmet_HMR_8822 [cytosol] → 1,2-diacylglycerol-LD-PI pool [cytosol] + 1D-myo-inositol-1,4-bisphosphate [cytosol] + H+ [cytosol]
   Genes: PLCD3

189. (No9)
   3.2051e-07 prot_P51178 [extracellular] + pmet_HMR_8822 [cytosol] → 1,2-diacylglycerol-LD-PI pool [cytosol] + 1D-myo-inositol-1,4-bisphosphate [cytosol] + H+ [cytosol]
   Genes: PLCD1

190. (No10)
   3.2051e-07 prot_Q0VAA5 [extracellular] + pmet_HMR_8822 [cytosol] → 1,2-diacylglycerol-LD-PI pool [cytosol] + 1D-myo-inositol-1,4-bisphosphate [cytosol] + H+ [cytosol]
   Genes: PLCXD2

191. (No2)
   0.00060106 prot_Q5T9C9 [extracellular] + pmet_HMR_8813 [cytosol] → 1-phosphatidyl-1D-myo-inositol-3,4-bisphosphate [cytosol] + ADP [cytosol] + H+ [cytosol]
   Genes: PIP5KL1

192. (No3)
   0.00060106 prot_O60331 [extracellular] + pmet_HMR_8813 [cytosol] → 1-phosphatidyl-1D-myo-inositol-3,4-bisphosphate [cytosol] + ADP [cytosol] + H+ [cytosol]
   Genes: PIP5K1C

193. (arm)
   1-phosphatidyl-1D-myo-inositol-3-phosphate + ATP → pmet_HMR_8815  (cytosol)
   Genes: PIP5K1A or PIP5KL1 or PIP5K1C

194. (No1)
   0.00060106 prot_Q99755 [extracellular] + pmet_HMR_8815 [cytosol] → ADP [cytosol] + H+ [cytosol] + phosphatidylinositol-3,5-bisphosphate [cytosol]
   Genes: PIP5K1A

195. (No2)
   0.00060106 prot_Q5T9C9 [extracellular] + pmet_HMR_8815 [cytosol] → ADP [cytosol] + H+ [cytosol] + phosphatidylinositol-3,5-bisphosphate [cytosol]
   Genes: PIP5KL1

196. (No3)
   0.00060106 prot_O60331 [extracellular] + pmet_HMR_8815 [cytosol] → ADP [cytosol] + H+ [cytosol] + phosphatidylinositol-3,5-bisphosphate [cytosol]
   Genes: PIP5K1C

197. (No2)
   pmet_HMR_6545 [cytosol] + 2.8607e-07 prot_Q13613 [extracellular] → 1-phosphatidyl-1D-myo-inositol-3-phosphate [cytosol] + Pi [cytosol]
   Genes: MTMR1

198. (No3)
   pmet_HMR_6545 [cytosol] + 2.8607e-07 prot_Q13614 [extracellular] → 1-phosphatidyl-1D-myo-inositol-3-phosphate [cytosol] + Pi [cytosol]
   Genes: MTMR2

199. (No4)
   pmet_HMR_6545 [cytosol] + 2.8607e-07 prot_Q63HR2 [extracellular] → 1-phosphatidyl-1D-myo-inositol-3-phosphate [cytosol] + Pi [cytosol]
   Genes: TNS2

200. (No5)
   pmet_HMR_6545 [cytosol] + 2.8607e-07 prot_Q86UY8 [extracellular] → 1-phosphatidyl-1D-myo-inositol-3-phosphate [cytosol] + Pi [cytosol]
   Genes: NT5DC3

201. (No6)
   pmet_HMR_6545 [cytosol] + 2.8607e-07 prot_Q92562 [extracellular] → 1-phosphatidyl-1D-myo-inositol-3-phosphate [cytosol] + Pi [cytosol]
   Genes: FIG4

202. (No7)
   2.8607e-07 prot_Q8TCD5 [extracellular] + pmet_HMR_6545 [cytosol] → 1-phosphatidyl-1D-myo-inositol-3-phosphate [cytosol] + Pi [cytosol]
   Genes: NT5C

203. (No8)
   2.8607e-07 prot_Q9BX95 [extracellular] + pmet_HMR_6545 [cytosol] → 1-phosphatidyl-1D-myo-inositol-3-phosphate [cytosol] + Pi [cytosol]
   Genes: SGPP1

204. (No9)
   pmet_HMR_6545 [cytosol] + 2.8607e-07 prot_Q05D32 [extracellular] → 1-phosphatidyl-1D-myo-inositol-3-phosphate [cytosol] + Pi [cytosol]
   Genes: CTDSPL2

205. (No10)
   pmet_HMR_6545 [cytosol] + 2.8607e-07 prot_Q9Y217 [extracellular] → 1-phosphatidyl-1D-myo-inositol-3-phosphate [cytosol] + Pi [cytosol]
   Genes: MTMR6

206. (No11)
   2.8607e-07 prot_O75319 [extracellular] + pmet_HMR_6545 [cytosol] → 1-phosphatidyl-1D-myo-inositol-3-phosphate [cytosol] + Pi [cytosol]
   Genes: DUSP11

207. (No12)
   2.8607e-07 prot_A2A3K4 [extracellular] + pmet_HMR_6545 [cytosol] → 1-phosphatidyl-1D-myo-inositol-3-phosphate [cytosol] + Pi [cytosol]
   Genes: PTPDC1

208. (No13)
   pmet_HMR_6545 [cytosol] + 2.8607e-07 prot_Q8NCE2 [extracellular] → 1-phosphatidyl-1D-myo-inositol-3-phosphate [cytosol] + Pi [cytosol]
   Genes: MTMR14

209. (No14)
   pmet_HMR_6545 [cytosol] + 2.8607e-07 prot_O15357 [extracellular] → 1-phosphatidyl-1D-myo-inositol-3-phosphate [cytosol] + Pi [cytosol]
   Genes: INPPL1

210. (No15)
   pmet_HMR_6545 [cytosol] + 0.00019841 prot_Q10713 [extracellular] → 1-phosphatidyl-1D-myo-inositol-3-phosphate [cytosol] + Pi [cytosol]
   Genes: PMPCA

211. (No16)
   pmet_HMR_6545 [cytosol] + 1.712e-05 prot_Q9Y2H2 [extracellular] → 1-phosphatidyl-1D-myo-inositol-3-phosphate [cytosol] + Pi [cytosol]
   Genes: INPP5F

212. (No17)
   2.8607e-07 prot_Q9NPB1 [extracellular] + pmet_HMR_6545 [cytosol] → 1-phosphatidyl-1D-myo-inositol-3-phosphate [cytosol] + Pi [cytosol]
   Genes: NT5M

213. (No18)
   pmet_HMR_6545 [cytosol] + 2.8607e-07 prot_Q8IY26 [extracellular] → 1-phosphatidyl-1D-myo-inositol-3-phosphate [cytosol] + Pi [cytosol]
   Genes: PLPP6

214. (No19)
   pmet_HMR_6545 [cytosol] + 2.8607e-07 prot_Q9NTJ5 [extracellular] → 1-phosphatidyl-1D-myo-inositol-3-phosphate [cytosol] + Pi [cytosol]
   Genes: SACM1L

215. (No20)
   pmet_HMR_6545 [cytosol] + 2.8607e-07 prot_Q86V88 [extracellular] → 1-phosphatidyl-1D-myo-inositol-3-phosphate [cytosol] + Pi [cytosol]
   Genes: MDP1

216. (No2)
   pmet_HMR_6549 [cytosol] + 2.8607e-07 prot_O15327 [extracellular] → 1-phosphatidyl-1D-myo-inositol-3-phosphate [cytosol] + Pi [cytosol]
   Genes: INPP4B

217. (No2)
   pmet_HMR_6552 [cytosol] + 0.00012816 prot_Q01968 [extracellular] → 1-phosphatidyl-1D-myo-inositol-4-phosphate [cytosol] + Pi [cytosol]
   Genes: OCRL

218. (No3)
   pmet_HMR_6552 [cytosol] + 0.00012816 prot_Q9NRR6 [extracellular] → 1-phosphatidyl-1D-myo-inositol-4-phosphate [cytosol] + Pi [cytosol]
   Genes: INPP5E

219. (No4)
   pmet_HMR_6552 [cytosol] + 0.00012816 prot_O43426 [extracellular] → 1-phosphatidyl-1D-myo-inositol-4-phosphate [cytosol] + Pi [cytosol]
   Genes: SYNJ1

220. (No5)
   pmet_HMR_6552 [cytosol] + 0.00012816 prot_P32019 [extracellular] → 1-phosphatidyl-1D-myo-inositol-4-phosphate [cytosol] + Pi [cytosol]
   Genes: INPP5B

221. (No2)
   pmet_HMR_6554 [cytosol] + 0.026455 prot_Q8TBX8 [extracellular] → ADP [cytosol] + H+ [cytosol] + phosphatidylinositol-4,5-bisphosphate [cytosol]
   Genes: PIP4K2C

222. (No3)
   pmet_HMR_6554 [cytosol] + 0.026455 prot_P78356 [extracellular] → ADP [cytosol] + H+ [cytosol] + phosphatidylinositol-4,5-bisphosphate [cytosol]
   Genes: PIP4K2B

223. (No2)
   0.00060106 prot_Q5T9C9 [extracellular] + pmet_HMR_6579 [cytosol] → 1-phosphatidyl-1D-myo-inositol-5-phosphate [cytosol] + ADP [cytosol] + H+ [cytosol]
   Genes: PIP5KL1

224. (No3)
   0.00060106 prot_O60331 [extracellular] + pmet_HMR_6579 [cytosol] → 1-phosphatidyl-1D-myo-inositol-5-phosphate [cytosol] + ADP [cytosol] + H+ [cytosol]
   Genes: PIP5K1C

225. (No2)
   2.8607e-07 prot_Q13613 [extracellular] + pmet_HMR_6547 [cytosol] → PI pool [cytosol] + Pi [cytosol]
   Genes: MTMR1

226. (No3)
   2.8607e-07 prot_Q13614 [extracellular] + pmet_HMR_6547 [cytosol] → PI pool [cytosol] + Pi [cytosol]
   Genes: MTMR2

227. (No4)
   2.8607e-07 prot_Q63HR2 [extracellular] + pmet_HMR_6547 [cytosol] → PI pool [cytosol] + Pi [cytosol]
   Genes: TNS2

228. (No5)
   2.8607e-07 prot_Q86UY8 [extracellular] + pmet_HMR_6547 [cytosol] → PI pool [cytosol] + Pi [cytosol]
   Genes: NT5DC3

229. (No6)
   2.8607e-07 prot_Q92562 [extracellular] + pmet_HMR_6547 [cytosol] → PI pool [cytosol] + Pi [cytosol]
   Genes: FIG4

230. (No7)
   2.8607e-07 prot_Q8TCD5 [extracellular] + pmet_HMR_6547 [cytosol] → PI pool [cytosol] + Pi [cytosol]
   Genes: NT5C

231. (No8)
   2.8607e-07 prot_Q9BX95 [extracellular] + pmet_HMR_6547 [cytosol] → PI pool [cytosol] + Pi [cytosol]
   Genes: SGPP1

232. (No9)
   2.8607e-07 prot_Q05D32 [extracellular] + pmet_HMR_6547 [cytosol] → PI pool [cytosol] + Pi [cytosol]
   Genes: CTDSPL2

233. (No10)
   2.8607e-07 prot_Q9Y217 [extracellular] + pmet_HMR_6547 [cytosol] → PI pool [cytosol] + Pi [cytosol]
   Genes: MTMR6

234. (No11)
   2.8607e-07 prot_O75319 [extracellular] + pmet_HMR_6547 [cytosol] → PI pool [cytosol] + Pi [cytosol]
   Genes: DUSP11

235. (No12)
   2.8607e-07 prot_A2A3K4 [extracellular] + pmet_HMR_6547 [cytosol] → PI pool [cytosol] + Pi [cytosol]
   Genes: PTPDC1

236. (No13)
   2.8607e-07 prot_Q8NCE2 [extracellular] + pmet_HMR_6547 [cytosol] → PI pool [cytosol] + Pi [cytosol]
   Genes: MTMR14

237. (No14)
   2.8607e-07 prot_O15357 [extracellular] + pmet_HMR_6547 [cytosol] → PI pool [cytosol] + Pi [cytosol]
   Genes: INPPL1

238. (No15)
   0.00019841 prot_Q10713 [extracellular] + pmet_HMR_6547 [cytosol] → PI pool [cytosol] + Pi [cytosol]
   Genes: PMPCA

239. (No16)
   1.712e-05 prot_Q9Y2H2 [extracellular] + pmet_HMR_6547 [cytosol] → PI pool [cytosol] + Pi [cytosol]
   Genes: INPP5F

240. (No17)
   2.8607e-07 prot_Q9NPB1 [extracellular] + pmet_HMR_6547 [cytosol] → PI pool [cytosol] + Pi [cytosol]
   Genes: NT5M

241. (No18)
   2.8607e-07 prot_Q8IY26 [extracellular] + pmet_HMR_6547 [cytosol] → PI pool [cytosol] + Pi [cytosol]
   Genes: PLPP6

242. (No19)
   2.8607e-07 prot_Q9NTJ5 [extracellular] + pmet_HMR_6547 [cytosol] → PI pool [cytosol] + Pi [cytosol]
   Genes: SACM1L

243. (No20)
   2.8607e-07 prot_Q86V88 [extracellular] + pmet_HMR_6547 [cytosol] → PI pool [cytosol] + Pi [cytosol]
   Genes: MDP1

244. (No2)
   pmet_HMR_6546 [cytosol] + 0.00010028 prot_Q9UBF8 [extracellular] → 1-phosphatidyl-1D-myo-inositol-4-phosphate [cytosol] + ADP [cytosol] + H+ [cytosol]
   Genes: PI4KB

245. (No3)
   pmet_HMR_6546 [cytosol] + 0.00010028 prot_Q9BTU6 [extracellular] → 1-phosphatidyl-1D-myo-inositol-4-phosphate [cytosol] + ADP [cytosol] + H+ [cytosol]
   Genes: PI4K2A

246. (No4)
   pmet_HMR_6546 [cytosol] + 0.00010028 prot_P42356 [extracellular] → 1-phosphatidyl-1D-myo-inositol-4-phosphate [cytosol] + ADP [cytosol] + H+ [cytosol]
   Genes: PI4KA

247. (No2)
   pmet_HMR_6543 [cytosol] + 2.8607e-07 prot_Q13496 [extracellular] → PI pool [cytosol] + Pi [cytosol]
   Genes: MTM1

248. (arm)
   ATP + PI pool → pmet_HMR_6580  (Golgi apparatus)
   Genes: PIP5K1A or PIP5KL1 or PIP5K1C

249. (No1)
   0.00060106 prot_Q99755 [extracellular] + pmet_HMR_6580 [Golgi apparatus] → 1-phosphatidyl-1D-myo-inositol-5-phosphate [Golgi apparatus] + ADP [Golgi apparatus] + H+ [Golgi apparatus]
   Genes: PIP5K1A

250. (No1)
   1-phosphatidyl-1D-myo-inositol-5-phosphate [Golgi apparatus] + H2O [Golgi apparatus] + 1.0767e-06 prot_P60484 [extracellular] → PI pool [Golgi apparatus] + Pi [Golgi apparatus]
   Genes: PTEN

251. (No2)
   0.00060106 prot_Q5T9C9 [extracellular] + pmet_HMR_6580 [Golgi apparatus] → 1-phosphatidyl-1D-myo-inositol-5-phosphate [Golgi apparatus] + ADP [Golgi apparatus] + H+ [Golgi apparatus]
   Genes: PIP5KL1

252. (No3)
   0.00060106 prot_O60331 [extracellular] + pmet_HMR_6580 [Golgi apparatus] → 1-phosphatidyl-1D-myo-inositol-5-phosphate [Golgi apparatus] + ADP [Golgi apparatus] + H+ [Golgi apparatus]
   Genes: PIP5K1C

253. (arm)
   ATP + PI pool → pmet_HMR_6581  (endoplasmic reticulum)
   Genes: PIP5K1A or PIP5KL1 or PIP5K1C

254. (No1)
   0.00060106 prot_Q99755 [extracellular] + pmet_HMR_6581 [endoplasmic reticulum] → 1-phosphatidyl-1D-myo-inositol-5-phosphate [endoplasmic reticulum] + ADP [endoplasmic reticulum] + H+ [endoplasmic reticulum]
   Genes: PIP5K1A

255. (No1)
   1-phosphatidyl-1D-myo-inositol-5-phosphate [endoplasmic reticulum] + H2O [endoplasmic reticulum] + 1.0767e-06 prot_P60484 [extracellular] → PI pool [endoplasmic reticulum] + Pi [endoplasmic reticulum]
   Genes: PTEN

256. (No2)
   0.00060106 prot_Q5T9C9 [extracellular] + pmet_HMR_6581 [endoplasmic reticulum] → 1-phosphatidyl-1D-myo-inositol-5-phosphate [endoplasmic reticulum] + ADP [endoplasmic reticulum] + H+ [endoplasmic reticulum]
   Genes: PIP5KL1

257. (No3)
   0.00060106 prot_O60331 [extracellular] + pmet_HMR_6581 [endoplasmic reticulum] → 1-phosphatidyl-1D-myo-inositol-5-phosphate [endoplasmic reticulum] + ADP [endoplasmic reticulum] + H+ [endoplasmic reticulum]
   Genes: PIP5K1C

258. (No1)
   1D-myo-inositol-1,3,4,5-tetrakisphosphate [nucleus] + ATP [nucleus] + 0.00014119 prot_Q8NFU5 [extracellular] → 1D-myo-inositol-1,3,4,5,6-pentakisphosphate [nucleus] + ADP [nucleus] + H+ [nucleus]
   Genes: IPMK

259. (No1)
   1D-myo-inositol-1,4,5,6-tetrakisphosphate [nucleus] + ATP [nucleus] + 0.00014119 prot_Q8NFU5 [extracellular] → 1D-myo-inositol-1,3,4,5,6-pentakisphosphate [nucleus] + ADP [nucleus] + H+ [nucleus]
   Genes: IPMK

260. (No1)
   ATP [nucleus] + D-myo-inositol-1,4,5-trisphosphate [nucleus] + 0.00014119 prot_Q8NFU5 [extracellular] → 1D-myo-inositol-1,4,5,6-tetrakisphosphate [nucleus] + ADP [nucleus] + H+ [nucleus]
   Genes: IPMK

261. (No1)
   ATP [nucleus] + D-myo-inositol-1,4,5-trisphosphate [nucleus] + 0.00014119 prot_Q8NFU5 [extracellular] → 1D-myo-inositol-1,3,4,5-tetrakisphosphate [nucleus] + ADP [nucleus] + H+ [nucleus]
   Genes: IPMK

262. (No1)
   H2O [nucleus] + phosphatidylinositol-3,4,5-trisphosphate [nucleus] + 1.0767e-06 prot_P60484 [extracellular] → phosphatidylinositol-4,5-bisphosphate [nucleus] + Pi [nucleus]
   Genes: PTEN

263. (arm)
   ATP + phosphatidylinositol-4,5-bisphosphate → pmet_HMR_8816  (nucleus)
   Genes: PIK3CB or PIK3CA or PIK3CD

264. (No1)
   7.7809e-07 prot_P42338 [extracellular] + pmet_HMR_8816 [nucleus] → ADP [nucleus] + H+ [nucleus] + phosphatidylinositol-3,4,5-trisphosphate [nucleus]
   Genes: PIK3CB

265. (No1)
   H2O [nucleus] + phosphatidylinositol-3,4,5-trisphosphate [nucleus] + 2.8607e-07 prot_O15357 [extracellular] → 1-phosphatidyl-1D-myo-inositol-3,4-bisphosphate [nucleus] + Pi [nucleus]
   Genes: INPPL1

266. (No1)
   1-phosphatidyl-1D-myo-inositol-3,4-bisphosphate [nucleus] + H2O [nucleus] + 2.8607e-07 prot_Q13496 [extracellular] → 1-phosphatidyl-1D-myo-inositol-4-phosphate [nucleus] + Pi [nucleus]
   Genes: MTM1

267. (No1)
   1-phosphatidyl-1D-myo-inositol-4-phosphate [nucleus] + ATP [nucleus] + 7.7809e-07 prot_O00443 [extracellular] + 7.7809e-07 prot_O00750 [extracellular] → 1-phosphatidyl-1D-myo-inositol-3,4-bisphosphate [nucleus] + ADP [nucleus] + H+ [nucleus]
   Genes: PIK3C2A and PIK3C2B

268. (arm)
   1-phosphatidyl-1D-myo-inositol-3,4-bisphosphate + H2O → pmet_HMR_8810  (nucleus)
   Genes: INPP4A or INPP4B

269. (No1)
   2.8607e-07 prot_Q96PE3 [extracellular] + pmet_HMR_8810 [nucleus] → 1-phosphatidyl-1D-myo-inositol-3-phosphate [nucleus] + Pi [nucleus]
   Genes: INPP4A

270. (No1)
   1-phosphatidyl-1D-myo-inositol-3-phosphate [nucleus] + H2O [nucleus] + 2.8607e-07 prot_Q13496 [extracellular] → PI pool [nucleus] + Pi [nucleus]
   Genes: MTM1

271. (No1)
   ATP [nucleus] + PI pool [nucleus] + 0.015035 prot_Q8NEB9 [extracellular] → 1-phosphatidyl-1D-myo-inositol-3-phosphate [nucleus] + ADP [nucleus] + H+ [nucleus]
   Genes: PIK3C3

272. (arm)
   1-phosphatidyl-1D-myo-inositol-3-phosphate + ATP → pmet_HMR_8814  (nucleus)
   Genes: PIP5K1A or PIP5KL1 or PIP5K1C

273. (No1)
   0.00060106 prot_Q99755 [extracellular] + pmet_HMR_8814 [nucleus] → 1-phosphatidyl-1D-myo-inositol-3,4-bisphosphate [nucleus] + ADP [nucleus] + H+ [nucleus]
   Genes: PIP5K1A

274. (arm)
   1-phosphatidyl-1D-myo-inositol-3,4-bisphosphate + ATP → pmet_HMR_8811  (nucleus)
   Genes: PIP5K1A or PIP5KL1 or PIP5K1C

275. (No1)
   0.00060106 prot_Q99755 [extracellular] + pmet_HMR_8811 [nucleus] → ADP [nucleus] + H+ [nucleus] + phosphatidylinositol-3,4,5-trisphosphate [nucleus]
   Genes: PIP5K1A

276. (No2)
   0.00060106 prot_Q5T9C9 [extracellular] + pmet_HMR_8811 [nucleus] → ADP [nucleus] + H+ [nucleus] + phosphatidylinositol-3,4,5-trisphosphate [nucleus]
   Genes: PIP5KL1

277. (No3)
   0.00060106 prot_O60331 [extracellular] + pmet_HMR_8811 [nucleus] → ADP [nucleus] + H+ [nucleus] + phosphatidylinositol-3,4,5-trisphosphate [nucleus]
   Genes: PIP5K1C

278. (No2)
   0.00060106 prot_Q5T9C9 [extracellular] + pmet_HMR_8814 [nucleus] → 1-phosphatidyl-1D-myo-inositol-3,4-bisphosphate [nucleus] + ADP [nucleus] + H+ [nucleus]
   Genes: PIP5KL1

279. (No3)
   0.00060106 prot_O60331 [extracellular] + pmet_HMR_8814 [nucleus] → 1-phosphatidyl-1D-myo-inositol-3,4-bisphosphate [nucleus] + ADP [nucleus] + H+ [nucleus]
   Genes: PIP5K1C

280. (arm)
   ATP + PI pool → pmet_HMR_8830  (nucleus)
   Genes: PI4K2B or PI4KB or PI4K2A or PI4KA

281. (No1)
   0.00010028 prot_Q8TCG2 [extracellular] + pmet_HMR_8830 [nucleus] → 1-phosphatidyl-1D-myo-inositol-4-phosphate [nucleus] + ADP [nucleus] + H+ [nucleus]
   Genes: PI4K2B

282. (arm)
   1-phosphatidyl-1D-myo-inositol-4-phosphate + ATP → pmet_HMR_8821  (nucleus)
   Genes: PIP5K1A or PIP5KL1 or PIP5K1C

283. (No1)
   0.00060106 prot_Q99755 [extracellular] + pmet_HMR_8821 [nucleus] → ADP [nucleus] + H+ [nucleus] + phosphatidylinositol-4,5-bisphosphate [nucleus]
   Genes: PIP5K1A

284. (arm)
   H2O + phosphatidylinositol-4,5-bisphosphate → pmet_HMR_8817  (nucleus)
   Genes: SYNJ2 or OCRL or INPP5E or SYNJ1 or INPP5B

285. (No1)
   0.00012816 prot_O15056 [extracellular] + pmet_HMR_8817 [nucleus] → 1-phosphatidyl-1D-myo-inositol-4-phosphate [nucleus] + Pi [nucleus]
   Genes: SYNJ2

286. (No2)
   0.00012816 prot_Q01968 [extracellular] + pmet_HMR_8817 [nucleus] → 1-phosphatidyl-1D-myo-inositol-4-phosphate [nucleus] + Pi [nucleus]
   Genes: OCRL

287. (No3)
   0.00012816 prot_Q9NRR6 [extracellular] + pmet_HMR_8817 [nucleus] → 1-phosphatidyl-1D-myo-inositol-4-phosphate [nucleus] + Pi [nucleus]
   Genes: INPP5E

288. (No4)
   0.00012816 prot_O43426 [extracellular] + pmet_HMR_8817 [nucleus] → 1-phosphatidyl-1D-myo-inositol-4-phosphate [nucleus] + Pi [nucleus]
   Genes: SYNJ1

289. (No5)
   0.00012816 prot_P32019 [extracellular] + pmet_HMR_8817 [nucleus] → 1-phosphatidyl-1D-myo-inositol-4-phosphate [nucleus] + Pi [nucleus]
   Genes: INPP5B

290. (arm)
   H2O + phosphatidylinositol-4,5-bisphosphate → pmet_HMR_8818  (nucleus)
   Genes: PLCB4 or PLCD4 or PLCG1 or PLCB2 or PLCE1 or PLCB3 or PLCD3 or PLCD1

291. (No1)
   3.2051e-07 prot_Q15147 [extracellular] + pmet_HMR_8818 [nucleus] → D-myo-inositol-1,4,5-trisphosphate [nucleus] + H+ [nucleus] + 1,2-diacylglycerol-LD-PI pool [nucleus]
   Genes: PLCB4

292. (No2)
   3.2051e-07 prot_Q9BRC7 [extracellular] + pmet_HMR_8818 [nucleus] → D-myo-inositol-1,4,5-trisphosphate [nucleus] + H+ [nucleus] + 1,2-diacylglycerol-LD-PI pool [nucleus]
   Genes: PLCD4

293. (No3)
   3.2051e-07 prot_P19174 [extracellular] + pmet_HMR_8818 [nucleus] → D-myo-inositol-1,4,5-trisphosphate [nucleus] + H+ [nucleus] + 1,2-diacylglycerol-LD-PI pool [nucleus]
   Genes: PLCG1

294. (No4)
   3.2051e-07 prot_Q00722 [extracellular] + pmet_HMR_8818 [nucleus] → D-myo-inositol-1,4,5-trisphosphate [nucleus] + H+ [nucleus] + 1,2-diacylglycerol-LD-PI pool [nucleus]
   Genes: PLCB2

295. (No5)
   3.2051e-07 prot_Q9P212 [extracellular] + pmet_HMR_8818 [nucleus] → D-myo-inositol-1,4,5-trisphosphate [nucleus] + H+ [nucleus] + 1,2-diacylglycerol-LD-PI pool [nucleus]
   Genes: PLCE1

296. (No6)
   3.2051e-07 prot_Q01970 [extracellular] + pmet_HMR_8818 [nucleus] → D-myo-inositol-1,4,5-trisphosphate [nucleus] + H+ [nucleus] + 1,2-diacylglycerol-LD-PI pool [nucleus]
   Genes: PLCB3

297. (No7)
   3.2051e-07 prot_Q8N3E9 [extracellular] + pmet_HMR_8818 [nucleus] → D-myo-inositol-1,4,5-trisphosphate [nucleus] + H+ [nucleus] + 1,2-diacylglycerol-LD-PI pool [nucleus]
   Genes: PLCD3

298. (No8)
   3.2051e-07 prot_P51178 [extracellular] + pmet_HMR_8818 [nucleus] → D-myo-inositol-1,4,5-trisphosphate [nucleus] + H+ [nucleus] + 1,2-diacylglycerol-LD-PI pool [nucleus]
   Genes: PLCD1

299. (No2)
   0.00060106 prot_Q5T9C9 [extracellular] + pmet_HMR_8821 [nucleus] → ADP [nucleus] + H+ [nucleus] + phosphatidylinositol-4,5-bisphosphate [nucleus]
   Genes: PIP5KL1

300. (No3)
   0.00060106 prot_O60331 [extracellular] + pmet_HMR_8821 [nucleus] → ADP [nucleus] + H+ [nucleus] + phosphatidylinositol-4,5-bisphosphate [nucleus]
   Genes: PIP5K1C

301. (No2)
   0.00010028 prot_Q9UBF8 [extracellular] + pmet_HMR_8830 [nucleus] → 1-phosphatidyl-1D-myo-inositol-4-phosphate [nucleus] + ADP [nucleus] + H+ [nucleus]
   Genes: PI4KB

302. (No3)
   0.00010028 prot_Q9BTU6 [extracellular] + pmet_HMR_8830 [nucleus] → 1-phosphatidyl-1D-myo-inositol-4-phosphate [nucleus] + ADP [nucleus] + H+ [nucleus]
   Genes: PI4K2A

303. (No4)
   0.00010028 prot_P42356 [extracellular] + pmet_HMR_8830 [nucleus] → 1-phosphatidyl-1D-myo-inositol-4-phosphate [nucleus] + ADP [nucleus] + H+ [nucleus]
   Genes: PI4KA

304. (arm)
   ATP + PI pool → pmet_HMR_8831  (nucleus)
   Genes: PIP5K1A or PIP5KL1 or PIP5K1C

305. (No1)
   0.00060106 prot_Q99755 [extracellular] + pmet_HMR_8831 [nucleus] → 1-phosphatidyl-1D-myo-inositol-5-phosphate [nucleus] + ADP [nucleus] + H+ [nucleus]
   Genes: PIP5K1A

306. (arm)
   1-phosphatidyl-1D-myo-inositol-5-phosphate + ATP → pmet_HMR_8826  (nucleus)
   Genes: PIP4K2A or PIP4K2C or PIP4K2B

307. (No1)
   0.026455 prot_P48426 [extracellular] + pmet_HMR_8826 [nucleus] → ADP [nucleus] + H+ [nucleus] + phosphatidylinositol-4,5-bisphosphate [nucleus]
   Genes: PIP4K2A

308. (No2)
   0.026455 prot_Q8TBX8 [extracellular] + pmet_HMR_8826 [nucleus] → ADP [nucleus] + H+ [nucleus] + phosphatidylinositol-4,5-bisphosphate [nucleus]
   Genes: PIP4K2C

309. (No3)
   0.026455 prot_P78356 [extracellular] + pmet_HMR_8826 [nucleus] → ADP [nucleus] + H+ [nucleus] + phosphatidylinositol-4,5-bisphosphate [nucleus]
   Genes: PIP4K2B

310. (No2)
   0.00060106 prot_Q5T9C9 [extracellular] + pmet_HMR_8831 [nucleus] → 1-phosphatidyl-1D-myo-inositol-5-phosphate [nucleus] + ADP [nucleus] + H+ [nucleus]
   Genes: PIP5KL1

311. (No3)
   0.00060106 prot_O60331 [extracellular] + pmet_HMR_8831 [nucleus] → 1-phosphatidyl-1D-myo-inositol-5-phosphate [nucleus] + ADP [nucleus] + H+ [nucleus]
   Genes: PIP5K1C

312. (No2)
   2.8607e-07 prot_O15327 [extracellular] + pmet_HMR_8810 [nucleus] → 1-phosphatidyl-1D-myo-inositol-3-phosphate [nucleus] + Pi [nucleus]
   Genes: INPP4B

313. (No2)
   1.7361 prot_P42336 [extracellular] + pmet_HMR_8816 [nucleus] → ADP [nucleus] + H+ [nucleus] + phosphatidylinositol-3,4,5-trisphosphate [nucleus]
   Genes: PIK3CA

314. (No3)
   7.7809e-07 prot_O00329 [extracellular] + pmet_HMR_8816 [nucleus] → ADP [nucleus] + H+ [nucleus] + phosphatidylinositol-3,4,5-trisphosphate [nucleus]
   Genes: PIK3CD

Subsystem: Inositol phosphate metabolism